A KEGG organism pathway
Organism: Neisseria meningitidis 510612 (serogroup A) (Prokaryotes > Bacteria > Betaproteobacteria > Neisseria)
The steps and any description are KEGG's general ones. This genome's genes are matched to them by orthology.
Only part of this genome's gene assignments is listed here.

Reaction sequence 1 (genes listed for only part of it):
1. Malonyl-[acyl-carrier protein] => Malonyl-[acp] methyl ester. S-Adenosyl-L-methionine + Malonyl-[acyl-carrier protein] <=> S-Adenosyl-L-homocysteine + Malonyl-[acp] methyl ester (R09543, EC 2.1.1.197). Catalysed by malonyl-CoA O-methyltransferase: bioC (NMA510612_2262), NMA510612_2521.
2. Malonyl-[acp] methyl ester => 3-Ketoglutaryl-[acp] methyl ester. Malonyl-[acp] methyl ester + Malonyl-[acyl-carrier protein] <=> 3-Ketoglutaryl-[acp] methyl ester + CO2 + Acyl-carrier protein (R10115, EC 2.3.1.179). Catalysed by 3-oxoacyl-[acyl-carrier-protein] synthase II: fabF-1 (NMA510612_0043), fabF2 (NMA510612_2205).
3. 3-Ketoglutaryl-[acp] methyl ester => 3-Hydroxyglutaryl-[acp] methyl ester. 3-Ketoglutaryl-[acp] methyl ester + NADPH + H+ <=> 3-Hydroxyglutaryl-[acp] methyl ester + NADP+ (R10116, EC 1.1.1.100). Catalysed by 3-oxoacyl-[acyl-carrier protein] reductase: fabG (NMA510612_0587).
4. 3-Hydroxyglutaryl-[acp] methyl ester => Enoylglutaryl-[acp] methyl ester. 3-Hydroxyglutaryl-[acp] methyl ester <=> Enoylglutaryl-[acp] methyl ester + H2O (R10117, EC 4.2.1.59). Catalysed by 3-hydroxyacyl-[acyl-carrier-protein] dehydratase: fabZ (NMA510612_0111).
5. Enoylglutaryl-[acp] methyl ester => Glutaryl-[acp] methyl ester. Enoylglutaryl-[acp] methyl ester + NADPH + H+ <=> Glutaryl-[acp] methyl ester + NADP+ (R10118, EC 1.3.1.10). Catalysed by enoyl-[acyl-carrier protein] reductase I: fabI (NMA510612_2439).
6. Glutaryl-[acp] methyl ester => 3-Ketopimeloyl-[acp] methyl ester. Glutaryl-[acp] methyl ester + Malonyl-[acyl-carrier protein] <=> 3-Ketopimeloyl-[acp] methyl ester + CO2 + Acyl-carrier protein (R10119, EC 2.3.1.179). Catalysed by 3-oxoacyl-[acyl-carrier-protein] synthase II: fabF-1, fabF2.
7. 3-Ketopimeloyl-[acp] methyl ester => 3-Hydroxypimeloyl-[acp] methyl ester. 3-Ketopimeloyl-[acp] methyl ester + NADPH + H+ <=> 3-Hydroxypimeloyl-[acp] methyl ester + NADP+ (R10120, EC 1.1.1.100). Catalysed by 3-oxoacyl-[acyl-carrier protein] reductase: fabG.
8. 3-Hydroxypimeloyl-[acp] methyl ester => Enoylpimeloyl-[acp] methyl ester. 3-Hydroxypimeloyl-[acp] methyl ester <=> Enoylpimeloyl-[acp] methyl ester + H2O (R10121, EC 4.2.1.59). Catalysed by 3-hydroxyacyl-[acyl-carrier-protein] dehydratase: fabZ.
9. Enoylpimeloyl-[acp] methyl ester => Pimeloyl-[acyl-carrier protein] methyl ester. Enoylpimeloyl-[acp] methyl ester + NADPH + H+ <=> Pimeloyl-[acyl-carrier protein] methyl ester + NADP+ (R10122, EC 1.3.1.10). Catalysed by enoyl-[acyl-carrier protein] reductase I: fabI.
10. Pimeloyl-[acyl-carrier protein] methyl ester => Pimeloyl-[acyl-carrier protein]. Reaction R09725.

Reaction sequence 2:
1. Pimeloyl-[acyl-carrier protein] => 8-Amino-7-oxononanoate. Pimeloyl-[acyl-carrier protein] + L-Alanine <=> 8-Amino-7-oxononanoate + Acyl-carrier protein + CO2 (R10124, EC 2.3.1.47). Catalysed by 8-amino-7-oxononanoate synthase: bioF (NMA510612_2264).
2. New starting compound: Pimeloyl-CoA => 8-Amino-7-oxononanoate. Pimeloyl-CoA + L-Alanine <=> 8-Amino-7-oxononanoate + CoA + CO2 (R03210, EC 2.3.1.47). Catalysed by 8-amino-7-oxononanoate synthase: bioF.
3. 8-Amino-7-oxononanoate => 7,8-Diaminononanoate. S-Adenosyl-L-methionine + 8-Amino-7-oxononanoate <=> S-Adenosyl-4-methylthio-2-oxobutanoate + 7,8-Diaminononanoate (R03231, EC 2.6.1.62). Catalysed by adenosylmethionine---8-amino-7-oxononanoate aminotransferase: bioA (NMA510612_1052).
4. 7,8-Diaminononanoate => Dethiobiotin. ATP + 7,8-Diaminononanoate + CO2 <=> ADP + Orthophosphate + Dethiobiotin (R03182, EC 6.3.3.3). Catalysed by dethiobiotin synthetase: bioD (NMA510612_1053).
5. Dethiobiotin => Biotin. Dethiobiotin + Sulfur donor + 2 S-Adenosyl-L-methionine + 2 e- + 2 H+ <=> Biotin + 2 L-Methionine + 2 5'-Deoxyadenosine (R01078, EC 2.8.1.6). Catalysed by biotin synthase: bioB (NMA510612_1507).

Further reactions:
* 8-Amino-7-(carboxyamino)nonanoate => Dethiobiotin. 8-Amino-7-(carboxyamino)nonanoate + ATP <=> Dethiobiotin + ADP + Orthophosphate (R12934, EC 6.3.3.3). Catalysed by dethiobiotin synthetase: bioD.
* Biotin => Biotinyl-5'-AMP. ATP + Biotin <=> Diphosphate + Biotinyl-5'-AMP (R01074, EC 6.3.4.15). Catalysed by biotin---[acetyl-CoA-carboxylase] ligase / type III pantothenate kinase: birA (NMA510612_0379).
* Biotinyl-5'-AMP => Holo-[carboxylase]. Biotinyl-5'-AMP + Apo-[carboxylase] <=> AMP + Holo-[carboxylase] (R05145, EC 6.3.4.15). Catalysed by biotin---[acetyl-CoA-carboxylase] ligase / type III pantothenate kinase: birA.

This pathway is Biotin metabolism - Neisseria meningitidis 510612 (serogroup A).
KEGG pathway nmx00780
Class: Metabolism > Metabolism of cofactors and vitamins

Modules complete in this genome:
* Biotin biosynthesis, pimeloyl-ACP/CoA => biotin (M00123)
* Pimeloyl-ACP biosynthesis, BioC-BioH pathway, malonyl-ACP => pimeloyl-ACP (M00572)
